A KEGG organism pathway
Organism: Effusibacillus dendaii (Prokaryotes > Bacteria > Bacilli > Effusibacillus) (part 2 of 2)
Genes are placed on KEGG's reference pathway by orthology. The organism may not use every step.

[Reaction sequence 14 (genes listed for only part of it)]
7. N1-(5-Phospho-alpha-D-ribosyl)-5,6-dimethylbenzimidazole => alpha-Ribazole. Reaction R04594. No gene is listed for this step.
8. Adenosine-GDP-cobinamide + alpha-Ribazole => Cobamide coenzyme. Cobamide coenzyme + GMP <=> Adenosine-GDP-cobinamide + alpha-Ribazole (R05223, EC 2.7.8.26). Catalysed by adenosylcobinamide-GDP ribazoletransferase: cobS (skT53_16150).

[Reaction sequence 15 (genes listed for only part of it)]
1. Chorismate <=> Isochorismate (R01717, EC 5.4.4.2). Catalysed by menaquinone-specific isochorismate synthase: skT53_12920.
2. Isochorismate => 2-Succinyl-5-enolpyruvyl-6-hydroxy-3-cyclohexene-1-carboxylate. Isochorismate + 2-Oxoglutarate <=> 2-Succinyl-5-enolpyruvyl-6-hydroxy-3-cyclohexene-1-carboxylate + CO2 (R08165, EC 2.2.1.9). Catalysed by 2-succinyl-5-enolpyruvyl-6-hydroxy-3-cyclohexene-1-carboxylate synthase: menD (skT53_12930).
3. 2-Succinyl-5-enolpyruvyl-6-hydroxy-3-cyclohexene-1-carboxylate => (1R,6R)-6-Hydroxy-2-succinylcyclohexa-2,4-diene-1-carboxylate. 2-Succinyl-5-enolpyruvyl-6-hydroxy-3-cyclohexene-1-carboxylate <=> (1R,6R)-6-Hydroxy-2-succinylcyclohexa-2,4-diene-1-carboxylate + Pyruvate (R08166, EC 4.2.99.20). Catalysed by 2-succinyl-6-hydroxy-2,4-cyclohexadiene-1-carboxylate synthase: menH (skT53_12940).
4. (1R,6R)-6-Hydroxy-2-succinylcyclohexa-2,4-diene-1-carboxylate => 2-Succinylbenzoate. 2-Succinylbenzoate + H2O <=> (1R,6R)-6-Hydroxy-2-succinylcyclohexa-2,4-diene-1-carboxylate (R04031, EC 4.2.1.113). Catalysed by o-succinylbenzoate synthase: menC (skT53_13010).
5. 2-Succinylbenzoate => 2-Succinylbenzoyl-CoA. ATP + 2-Succinylbenzoate + CoA <=> AMP + Diphosphate + 2-Succinylbenzoyl-CoA (R04030, EC 6.2.1.26). Catalysed by o-succinylbenzoate---CoA ligase: menE (skT53_12960).
6. 2-Succinylbenzoyl-CoA => 1,4-Dihydroxy-2-naphthoyl-CoA. 2-Succinylbenzoyl-CoA <=> 1,4-Dihydroxy-2-naphthoyl-CoA + H2O (R07263, EC 4.1.3.36). Catalysed by naphthoate synthase: menB (skT53_12950).
7. 1,4-Dihydroxy-2-naphthoyl-CoA => 1,4-Dihydroxy-2-naphthoate. Reaction R07262. No gene is listed for this step.
8. 1,4-Dihydroxy-2-naphthoate + all-trans-Polyprenyl diphosphate => Demethylmenaquinol. all-trans-Polyprenyl diphosphate + 1,4-Dihydroxy-2-naphthoate <=> Demethylmenaquinol + Diphosphate + CO2 (R10757, EC 2.5.1.74). Catalysed by 1,4-dihydroxy-2-naphthoate polyprenyltransferase: menA (skT53_11980), skT53_24490.
9. Demethylmenaquinol => Menaquinol. Demethylmenaquinol + S-Adenosyl-L-methionine <=> Menaquinol + S-Adenosyl-L-homocysteine (R09736, EC 2.1.1.163). Catalysed by demethylmenaquinone methyltransferase / 2-methoxy-6-polyprenyl-1,4-benzoquinol methylase: menG_1 (skT53_03700).

[Reaction sequence 16 (genes listed for only part of it)]
1. Malonyl-[acyl-carrier protein] => Malonyl-[acp] methyl ester. Reaction R09543. No gene is listed for this step.
2. Malonyl-[acp] methyl ester => 3-Ketoglutaryl-[acp] methyl ester. Malonyl-[acp] methyl ester + Malonyl-[acyl-carrier protein] <=> 3-Ketoglutaryl-[acp] methyl ester + CO2 + Acyl-carrier protein (R10115, EC 2.3.1.179). Catalysed by 3-oxoacyl-[acyl-carrier-protein] synthase II: fabF (skT53_01390).
3. 3-Ketoglutaryl-[acp] methyl ester => 3-Hydroxyglutaryl-[acp] methyl ester. 3-Ketoglutaryl-[acp] methyl ester + NADPH + H+ <=> 3-Hydroxyglutaryl-[acp] methyl ester + NADP+ (R10116, EC 1.1.1.100). Catalysed by 3-oxoacyl-[acyl-carrier protein] reductase: fabG_1 (skT53_01370), skT53_04360, skT53_08680, fabG_2 (skT53_11150), skT53_11440, fabG_3 (skT53_18460), skT53_25630, fabG_4 (skT53_32420).
4. 3-Hydroxyglutaryl-[acp] methyl ester => Enoylglutaryl-[acp] methyl ester. 3-Hydroxyglutaryl-[acp] methyl ester <=> Enoylglutaryl-[acp] methyl ester + H2O (R10117, EC 4.2.1.59). Catalysed by 3-hydroxyacyl-[acyl-carrier-protein] dehydratase: fabZ (skT53_27330).
5. Enoylglutaryl-[acp] methyl ester => Glutaryl-[acp] methyl ester. Enoylglutaryl-[acp] methyl ester + NADPH + H+ <=> Glutaryl-[acp] methyl ester + NADP+ (R10118, EC 1.3.1.10). Catalysed by enoyl-[acyl-carrier protein] reductase I: fabI (skT53_19890).
6. Glutaryl-[acp] methyl ester => 3-Ketopimeloyl-[acp] methyl ester. Glutaryl-[acp] methyl ester + Malonyl-[acyl-carrier protein] <=> 3-Ketopimeloyl-[acp] methyl ester + CO2 + Acyl-carrier protein (R10119, EC 2.3.1.179). Catalysed by 3-oxoacyl-[acyl-carrier-protein] synthase II: fabF.
7. 3-Ketopimeloyl-[acp] methyl ester => 3-Hydroxypimeloyl-[acp] methyl ester. 3-Ketopimeloyl-[acp] methyl ester + NADPH + H+ <=> 3-Hydroxypimeloyl-[acp] methyl ester + NADP+ (R10120, EC 1.1.1.100). Catalysed by 3-oxoacyl-[acyl-carrier protein] reductase: fabG_1, skT53_04360, skT53_08680, fabG_2, skT53_11440, fabG_3, skT53_25630, fabG_4.
8. 3-Hydroxypimeloyl-[acp] methyl ester => Enoylpimeloyl-[acp] methyl ester. 3-Hydroxypimeloyl-[acp] methyl ester <=> Enoylpimeloyl-[acp] methyl ester + H2O (R10121, EC 4.2.1.59). Catalysed by 3-hydroxyacyl-[acyl-carrier-protein] dehydratase: fabZ.
9. Enoylpimeloyl-[acp] methyl ester => Pimeloyl-[acyl-carrier protein] methyl ester. Enoylpimeloyl-[acp] methyl ester + NADPH + H+ <=> Pimeloyl-[acyl-carrier protein] methyl ester + NADP+ (R10122, EC 1.3.1.10). Catalysed by enoyl-[acyl-carrier protein] reductase I: fabI.
10. Pimeloyl-[acyl-carrier protein] methyl ester => Pimeloyl-[acyl-carrier protein]. Reaction R09725. No gene is listed for this step.

[Reaction sequence 17 (genes listed for only part of it)]
1. Uroporphyrinogen III => Precorrin 2. Reaction R03194 (skT53_10800, skT53_34260, skT53_00350), as in step 6 of reaction sequence 3.
2. Precorrin 2 => Precorrin 3A. S-Adenosyl-L-methionine + Precorrin 2 <=> S-Adenosyl-L-homocysteine + Precorrin 3A + H+ (R03948, EC 2.1.1.130). Catalysed by precorrin-2/cobalt-factor-2 C20-methyltransferase: cbiL.
3. Precorrin 3A => Precorrin 3B. Reaction R05217. No gene is listed for this step.
4. Precorrin 3B => Precorrin 4. Reaction R05180. No gene is listed for this step.
5. Precorrin 4 => Precorrin 5. S-Adenosyl-L-methionine + Precorrin 4 <=> S-Adenosyl-L-homocysteine + Precorrin 5 (R05181, EC 2.1.1.133). Catalysed by precorrin-4/cobalt-precorrin-4 C11-methyltransferase: cbiF.
6. Precorrin 5 => Precorrin 6X. Reaction R05219. No gene is listed for this step.
7. Precorrin 6X => Precorrin 6Y. Precorrin 6Y + NADP+ <=> Precorrin 6X + NADPH + H+ (R05150, EC 1.3.1.54). Catalysed by precorrin-6A/cobalt-precorrin-6A reductase: skT53_10900.
8. Precorrin 6Y => Precorrin 8X. 2 S-Adenosyl-L-methionine + Precorrin 6Y <=> 2 S-Adenosyl-L-homocysteine + Precorrin 8X + CO2 (R05149, EC 2.1.1.132). Catalysed by precorrin-6B C5,15-methyltransferase / cobalt-precorrin-6B C5,C15-methyltransferase: cobL.
9. Precorrin 8X <=> Hydrogenobyrinate (R05177, EC 5.4.99.61). Catalysed by precorrin-8X/cobalt-precorrin-8 methylmutase: cbiC.
10. Hydrogenobyrinate => Hydrogenobyrinate a,c diamide. Hydrogenobyrinate + 2 L-Glutamine + 2 ATP + 2 H2O <=> Hydrogenobyrinate a,c diamide + 2 Orthophosphate + 2 L-Glutamate + 2 ADP (R05224, EC 6.3.5.9). Catalysed by cobyrinic acid a,c-diamide synthase: cbiA.
11. Hydrogenobyrinate a,c diamide => Cob(II)yrinate a,c diamide. Reaction R05227. No gene is listed for this step.

[Reaction sequence 18]
1. L-Glutamine => Carbamoyl phosphate. 2 ATP + L-Glutamine + HCO3- + H2O <=> 2 ADP + Orthophosphate + L-Glutamate + Carbamoyl phosphate (R00575, EC 6.3.5.5). Catalysed by carbamoyl-phosphate synthase large subunit: pyrAB (skT53_10240), skT53_28920; carbamoyl-phosphate synthase small subunit: carA_1 (skT53_10250), carA_2 (skT53_28910).
2. Carbamoyl phosphate => N-Carbamoyl-L-aspartate. Carbamoyl phosphate + L-Aspartate <=> Orthophosphate + N-Carbamoyl-L-aspartate (R01397, EC 2.1.3.2). Catalysed by aspartate carbamoyltransferase catalytic subunit: skT53_10270.
3. N-Carbamoyl-L-aspartate => (S)-Dihydroorotate. (S)-Dihydroorotate + H2O <=> N-Carbamoyl-L-aspartate (R01993, EC 3.5.2.3). Catalysed by dihydroorotase: pyrC (skT53_10260).
4. (S)-Dihydroorotate => Orotate. (S)-Dihydroorotate + NAD+ <=> Orotate + H+ + NADH (R01869, EC 1.3.1.14). Catalysed by dihydroorotate dehydrogenase electron transfer subunit: pyrK (skT53_10230); dihydroorotate dehydrogenase (NAD+) catalytic subunit: pyrD (skT53_10220).
5. Orotate + 5-Phospho-alpha-D-ribose 1-diphosphate => Orotidine 5'-phosphate. Orotidine 5'-phosphate + Diphosphate <=> Orotate + 5-Phospho-alpha-D-ribose 1-diphosphate (R01870, EC 2.4.2.10). Catalysed by orotate phosphoribosyltransferase: pyrE (skT53_10200).
6. Orotidine 5'-phosphate => UMP. Orotidine 5'-phosphate <=> UMP + CO2 (R00965, EC 4.1.1.23). Catalysed by orotidine-5'-phosphate decarboxylase: pyrF (skT53_10210).

[Reaction sequence 19 (genes listed for only part of it)]
1. Sulfur-carrier protein => Adenylyl-[sulfur-carrier protein]. Reaction R07459. No gene is listed for this step.
2. Adenylyl-[sulfur-carrier protein] => Thiocarboxy-[sulfur-carrier protein]. Reaction R07461. No gene is listed for this step.
3. New starting compound: Glycine => Iminoglycine. Glycine + Oxygen <=> Iminoglycine + Hydrogen peroxide (R07463, EC 1.4.3.19). Catalysed by glycine oxidase: thiO (skT53_14090).
4. 1-Deoxy-D-xylulose 5-phosphate + Iminoglycine + Thiocarboxy-[sulfur-carrier protein] => 2-[(2R,5Z)-2-Carboxy-4-methylthiazol-5(2H)-ylidene]ethyl phosphate. 1-Deoxy-D-xylulose 5-phosphate + Iminoglycine + Thiocarboxy-[sulfur-carrier protein] <=> 2-[(2R,5Z)-2-Carboxy-4-methylthiazol-5(2H)-ylidene]ethyl phosphate + Sulfur-carrier protein + 2 H2O (R10247, EC 2.8.1.10). Catalysed by thiazole synthase: thiG (skT53_07590).
5. 2-[(2R,5Z)-2-Carboxy-4-methylthiazol-5(2H)-ylidene]ethyl phosphate => 2-(2-Carboxy-4-methylthiazol-5-yl)ethyl phosphate. Reaction R09977. No gene is listed for this step.
6. New starting compound: Aminoimidazole ribotide => 4-Amino-2-methyl-5-(phosphooxymethyl)pyrimidine. Aminoimidazole ribotide + S-Adenosyl-L-methionine <=> 4-Amino-2-methyl-5-(phosphooxymethyl)pyrimidine + 5'-Deoxyadenosine + L-Methionine + Formate + CO (R03472, EC 4.1.99.17). Catalysed by phosphomethylpyrimidine synthase: thiC (skT53_21270).
7. 4-Amino-2-methyl-5-(phosphooxymethyl)pyrimidine => 4-Amino-5-hydroxymethyl-2-methylpyrimidine diphosphate. ATP + 4-Amino-2-methyl-5-(phosphooxymethyl)pyrimidine <=> ADP + 4-Amino-5-hydroxymethyl-2-methylpyrimidine diphosphate (R04509, EC 2.7.4.7). Catalysed by hydroxymethylpyrimidine/phosphomethylpyrimidine kinase: skT53_19350.
8. 4-Amino-5-hydroxymethyl-2-methylpyrimidine diphosphate + 2-(2-Carboxy-4-methylthiazol-5-yl)ethyl phosphate => Thiamin monophosphate. 4-Amino-5-hydroxymethyl-2-methylpyrimidine diphosphate + 2-(2-Carboxy-4-methylthiazol-5-yl)ethyl phosphate <=> Thiamin monophosphate + Diphosphate + CO2 (R10712, EC 2.5.1.3). Catalysed by thiamine-phosphate pyrophosphorylase: thiE_1 (skT53_07610).
9. Thiamin monophosphate => Thiamin diphosphate. ATP + Thiamin monophosphate <=> ADP + Thiamin diphosphate (R00617, EC 2.7.4.16). Catalysed by thiamine-monophosphate kinase: thiL (skT53_21780).

[Reaction sequence 20 (genes listed for only part of it)]
1. Tetrahydrofolate => 5,10-Methylenetetrahydrofolate. 5,10-Methylenetetrahydrofolate + Glycine + H2O <=> Tetrahydrofolate + L-Serine (R00945, EC 2.1.2.1). Catalysed by glycine hydroxymethyltransferase: skT53_26540.
2. 5,10-Methylenetetrahydrofolate <=> 5,10-Methenyltetrahydrofolate. 5,10-Methylenetetrahydrofolate + NADP+ <=> 5,10-Methenyltetrahydrofolate + NADPH (R01220, EC 1.5.1.5). Catalysed by methylenetetrahydrofolate dehydrogenase (NADP+) / methenyltetrahydrofolate cyclohydrolase: folD (skT53_08990).
3. 5,10-Methenyltetrahydrofolate <=> 10-Formyltetrahydrofolate. 5,10-Methenyltetrahydrofolate + H2O <=> 10-Formyltetrahydrofolate + H+ (R01655, EC 3.5.4.9). Catalysed by methylenetetrahydrofolate dehydrogenase (NADP+) / methenyltetrahydrofolate cyclohydrolase: folD.
4. 10-Formyltetrahydrofolate => Tetrahydrofolate. Reaction R00943. No gene is listed for this step.

[Further reactions]
4-Hydroxy-3-polyprenylbenzoate => 2-Polyprenylphenol. 2-Polyprenylphenol + CO2 <=> 4-Hydroxy-3-polyprenylbenzoate (R04985, EC 4.1.1.98). Catalysed by flavin prenyltransferase: ubiX (skT53_32290), bsdB (skT53_33710).
2-Methoxy-6-all-trans-polyprenyl-1,4-benzoquinol => 5-Methoxy-2-methyl-3-(all-trans-polyprenyl)benzene-1,4-diol. S-Adenosyl-L-methionine + 2-Methoxy-6-all-trans-polyprenyl-1,4-benzoquinol <=> S-Adenosyl-L-homocysteine + 5-Methoxy-2-methyl-3-(all-trans-polyprenyl)benzene-1,4-diol (R09737, EC 2.1.1.201). Catalysed by demethylmenaquinone methyltransferase / 2-methoxy-6-polyprenyl-1,4-benzoquinol methylase: menG_1.
L-Formylkynurenine => L-Kynurenine. L-Formylkynurenine + H2O <=> Formate + L-Kynurenine (R01959, EC 3.5.1.9). Catalysed by arylformamidase: skT53_12710, skT53_30710.
D-Fructose 6-phosphate => D-Mannose 6-phosphate. D-Mannose 6-phosphate <=> D-Fructose 6-phosphate (R00772, EC 5.3.1.8). Catalysed by mannose-6-phosphate isomerase: manA (skT53_06620).
D-Mannose 1-phosphate => GDP-mannose. GTP + D-Mannose 1-phosphate <=> Diphosphate + GDP-mannose (R00885, EC 2.7.7.13). Catalysed by mannose-1-phosphate guanylyltransferase: skT53_06580.
7,8-Dihydroneopterin => 6-(Hydroxymethyl)-7,8-dihydropterin. 7,8-Dihydroneopterin <=> Glycolaldehyde + 6-(Hydroxymethyl)-7,8-dihydropterin (R03504, EC 4.1.2.25). Catalysed by 7,8-dihydroneopterin aldolase/epimerase/oxygenase: folB (skT53_23650).
6-(Hydroxymethyl)-7,8-dihydropterin => Dihydropteroate. 6-(Hydroxymethyl)-7,8-dihydropterin + 4-Aminobenzoate <=> Dihydropteroate + H2O (R03066, EC 2.5.1.15). Catalysed by dihydropteroate synthase: skT53_23660.
6-Hydroxymethyl-7,8-dihydropterin diphosphate => Dihydropteroate. 6-Hydroxymethyl-7,8-dihydropterin diphosphate + 4-Aminobenzoate <=> Diphosphate + Dihydropteroate (R03067, EC 2.5.1.15). Catalysed by dihydropteroate synthase: skT53_23660.
Dihydropteroate => Dihydrofolate. ATP + Dihydropteroate + L-Glutamate <=> ADP + Orthophosphate + Dihydrofolate (R02237, EC 6.3.2.12, 6.3.2.17). Catalysed by dihydrofolate synthase / folylpolyglutamate synthase: skT53_00490.
D-Glucose 1-phosphate => UDP-glucose. UTP + D-Glucose 1-phosphate <=> Diphosphate + UDP-glucose (R00289, EC 2.7.7.9). Catalysed by UTP--glucose-1-phosphate uridylyltransferase: gtaB (skT53_28160).
2-Oxo-3-hydroxy-4-phosphobutanoate <=> O-Phospho-4-hydroxy-L-threonine. O-Phospho-4-hydroxy-L-threonine + 2-Oxoglutarate <=> 2-Oxo-3-hydroxy-4-phosphobutanoate + L-Glutamate (R05085, EC 2.6.1.52). Catalysed by phosphoserine aminotransferase: serC (skT53_08170).
Phosphoenolpyruvate => (2R)-O-Phospho-3-sulfolactate. (2R)-O-Phospho-3-sulfolactate <=> Sulfite + Phosphoenolpyruvate (R07476, EC 4.4.1.19). Catalysed by phosphosulfolactate synthase: skT53_03360.
3-Aminopropanal => beta-Alanine. 3-Aminopropanal + NAD+ + H2O <=> beta-Alanine + NADH + H+ (R00904, EC 1.2.1.3). Catalysed by aldehyde dehydrogenase (NAD+): skT53_05200, dhaS (skT53_21090), skT53_35360.
8-Amino-7-(carboxyamino)nonanoate => Dethiobiotin. 8-Amino-7-(carboxyamino)nonanoate + ATP <=> Dethiobiotin + ADP + Orthophosphate (R12934, EC 6.3.3.3). Catalysed by dethiobiotin synthetase: bioD.
Fe-coproporphyrin III => Heme. Fe-coproporphyrin III + 2 S-Adenosyl-L-methionine <=> Heme + 2 CO2 + 2 5'-Deoxyadenosine + 2 L-Methionine (R12002, EC 1.3.98.6). Catalysed by AdoMet-dependent heme synthase: skT53_01730.
D-Ribose 5-phosphate + D-Glyceraldehyde 3-phosphate + L-Glutamine => Pyridoxal phosphate. D-Ribose 5-phosphate + D-Glyceraldehyde 3-phosphate + L-Glutamine <=> Pyridoxal phosphate + L-Glutamate + 3 H2O + Orthophosphate (R10089, EC 4.3.3.6). Catalysed by pyridoxal 5'-phosphate synthase pdxS subunit: pdxS (skT53_24440); pyridoxal 5'-phosphate synthase pdxT subunit: pdxT (skT53_24430).
Chorismate => 4-Amino-4-deoxychorismate. Chorismate + L-Glutamine <=> 4-Amino-4-deoxychorismate + L-Glutamate (R01716, EC 2.6.1.85). Catalysed by para-aminobenzoate synthetase / 4-amino-4-deoxychorismate lyase: skT53_15400.
4-Amino-4-deoxychorismate => 4-Aminobenzoate. 4-Amino-4-deoxychorismate <=> 4-Aminobenzoate + Pyruvate (R05553, EC 4.1.3.38). Catalysed by para-aminobenzoate synthetase / 4-amino-4-deoxychorismate lyase: skT53_15400.
Phylloquinone => Phylloquinol. Phylloquinone + NADH + H+ <=> Phylloquinol + NAD+ (R03816, EC 1.6.5.2). Catalysed by NAD(P)H dehydrogenase (quinone): skT53_22320; NAD(P)H dehydrogenase (quinone): skT53_34030.
Heme => Heme O. Heme + H2O + trans,trans-Farnesyl diphosphate <=> Heme O + Diphosphate (R07411, EC 2.5.1.141). Catalysed by heme o synthase: ctaB2 (skT53_18550).
Heme O => Heme A. Heme O + H2O + 2 Acceptor <=> Heme A + 2 Reduced acceptor (R07412, EC 1.17.99.9). Catalysed by heme a synthase: ctaA (skT53_20530).
GTP => 7,8-Dihydroneopterin 3'-triphosphate. GTP + H2O <=> 7,8-Dihydroneopterin 3'-triphosphate + Formate (R00424, EC 3.5.4.16). Catalysed by GTP cyclohydrolase IA: folE_1 (skT53_00100), folE_2 (skT53_03270).
7,8-Dihydroneopterin 3'-triphosphate => 6-Pyruvoyltetrahydropterin. 7,8-Dihydroneopterin 3'-triphosphate <=> 6-Pyruvoyltetrahydropterin + Triphosphate (R04286, EC 4.2.3.12). Catalysed by 6-pyruvoyltetrahydropterin/6-carboxytetrahydropterin synthase: skT53_00110, skT53_15520.
4-Methyl-5-(2-phosphooxyethyl)thiazole + 4-Amino-5-hydroxymethyl-2-methylpyrimidine diphosphate => Thiamin monophosphate. 4-Amino-5-hydroxymethyl-2-methylpyrimidine diphosphate + 4-Methyl-5-(2-phosphooxyethyl)thiazole <=> Diphosphate + Thiamin monophosphate (R03223, EC 2.5.1.3). Catalysed by thiamine-phosphate pyrophosphorylase: thiE_1.
Menaquinone => Menaquinol. Menaquinone + H+ + NADH <=> Menaquinol + NAD+ (R02964, EC 1.6.5.2). Catalysed by NAD(P)H dehydrogenase (quinone): skT53_22320; NAD(P)H dehydrogenase (quinone): skT53_34030.
NAD+ => NADP+. ATP + NAD+ <=> ADP + NADP+ (R00104, EC 2.7.1.23). Catalysed by NAD+ kinase: nadK (skT53_08910).
Tetrahydrofolate <=> THF-L-glutamate. ATP + Tetrahydrofolate + L-Glutamate <=> ADP + Orthophosphate + THF-L-glutamate (R00942, EC 6.3.2.17). Catalysed by dihydrofolate synthase / folylpolyglutamate synthase: skT53_00490.
4-Amino-5-hydroxymethyl-2-methylpyrimidine => 4-Amino-2-methyl-5-(phosphooxymethyl)pyrimidine. ATP + 4-Amino-5-hydroxymethyl-2-methylpyrimidine <=> ADP + 4-Amino-2-methyl-5-(phosphooxymethyl)pyrimidine (R03471, EC 2.7.1.49). Catalysed by hydroxymethylpyrimidine/phosphomethylpyrimidine kinase: skT53_19350.
Enzyme N6-(dihydrolipoyl)lysine <=> Enzyme N6-(lipoyl)lysine. Enzyme N6-(dihydrolipoyl)lysine + NAD+ <=> Enzyme N6-(lipoyl)lysine + NADH + H+ (R07618, EC 1.8.1.4). Catalysed by dihydrolipoyl dehydrogenase: pdhD (skT53_00820), skT53_04560.
L-Methionine => S-Adenosyl-L-methionine. Orthophosphate + Diphosphate + S-Adenosyl-L-methionine <=> ATP + L-Methionine + H2O (R00177, EC 2.5.1.6). Catalysed by S-adenosylmethionine synthetase: metK (skT53_28260).
Nicotinate => Nicotinate D-ribonucleotide. Nicotinate D-ribonucleotide + Diphosphate + ADP + Orthophosphate <=> Nicotinate + 5-Phospho-alpha-D-ribose 1-diphosphate + ATP + H2O + H+ (R01724, EC 6.3.4.21). Catalysed by nicotinate phosphoribosyltransferase: skT53_30300.
Cob(I)alamin => Cobamide coenzyme. ATP + Cob(I)alamin <=> Triphosphate + Cobamide coenzyme (R01492, EC 2.5.1.17). Catalysed by cob(I)alamin adenosyltransferase: yvqK_1, yvqK_2.
L-Cysteine => [Enzyme]-S-sulfanylcysteine. [Enzyme]-cysteine + L-Cysteine <=> [Enzyme]-S-sulfanylcysteine + L-Alanine (R07460, EC 2.8.1.7). Catalysed by cysteine desulfurase: skT53_12870, skT53_13230, iscS (skT53_34310).
Reduced FMN => Dimethylbenzimidazole. Reduced FMN + Oxygen <=> Dimethylbenzimidazole + D-Erythrose 4-phosphate + H2O (R09083, EC 1.13.11.79). Catalysed by 5,6-dimethylbenzimidazole synthase: skT53_30580.
THF-polyglutamate <=> THF-polyglutamate. ATP + THF-polyglutamate(n) + L-Glutamate <=> ADP + Orthophosphate + THF-polyglutamate(n+1) (R04241, EC 6.3.2.17). Catalysed by dihydrofolate synthase / folylpolyglutamate synthase: skT53_00490.

[Other genes on the map]
folK (skT53_23640): 2-amino-4-hydroxy-6-hydroxymethyldihydropteridine diphosphokinase [K00950; EC 2.7.6.3]

Name of this pathway: Biosynthesis of cofactors - Effusibacillus dendaii
KEGG pathway eff01240

[Modules complete in this genome]
Riboflavin biosynthesis, plants and bacteria, GTP => riboflavin/FMN/FAD (M00125)
Adenine ribonucleotide biosynthesis, IMP => ADP,ATP (M00049)
Pyrimidine ribonucleotide biosynthesis, UMP => UDP/UTP,CDP/CTP (M00052)
NAD biosynthesis, aspartate => quinolinate => NAD (M00115)
Pantothenate biosynthesis, valine/L-aspartate => pantothenate (M00119)
Coenzyme A biosynthesis, pantothenate => CoA (M00120)
Biotin biosynthesis, pimeloyl-ACP/CoA => biotin (M00123)
Siroheme biosynthesis, glutamyl-tRNA => siroheme (M00846)
Lipoic acid biosynthesis, plants and bacteria, octanoyl-ACP => dihydrolipoyl-E2/H (M00881)
Molybdenum cofactor biosynthesis, GTP => molybdenum cofactor (M00880)
Heme biosynthesis, bacteria, glutamyl-tRNA => coproporphyrin III => heme (M00926)
Pyridoxal phosphate biosynthesis, R5P + glyceraldehyde-3P + glutamine => pyridoxal-P (M00916)
